Pyrimidine synthesis in Salmonella enterica subsp enterica serovar Enteritidis str 58 6482
Subsystem of AGORA2 Salmonella enterica subsp enterica serovar Enteritidis str 58 6482, a genome-scale metabolic model of Salmonella enterica subsp enterica serovar Enteritidis str 58 6482, version 2.01. It holds 23 reactions and 17 genes.

1. Carbamoyl-Phosphate Synthase (Glutamine-Hydrolysing) (CBPS), EC 6.3.5.5
   2 ATP + L-glutamine + H2O + Bicarbonate → 2 ADP + Carbamoyl phosphate + L-glutamate + 2 H+ + phosphate  (cytosol)
   Genes: 1116476.3.2240_1.peg or 1116476.3.2241_4.peg

2. aspartate carbamoyltransferase (ASPCT), EC 2.1.3.2
   L-aspartate + Carbamoyl phosphate → N-Carbamoyl-L-aspartate + H+ + phosphate  (cytosol)
   Genes: 1116476.3.3996_5.peg

3. Dihydroorotase (DHORTS), EC 3.5.2.3
   (S)-dihydroorotate + H2O ⇌ N-Carbamoyl-L-aspartate + H+  (cytosol)
   Genes: 1116476.3.1441_6.peg

4. CTP Synthase (Glutamine) (CTPS2), EC 6.3.4.2
   ATP + L-glutamine + H2O + UTP → ADP + CTP + L-glutamate + 2 H+ + phosphate  (cytosol)
   Genes: 1116476.3.2479_19.peg

5. dihydoorotic acid dehydrogenase (quinone8) (DHORD2), EC 1.3.5.2
   (S)-dihydroorotate + Ubiquinone-8 → Orotate + Ubiquinol-8  (cytosol)
   Genes: 1116476.3.79_7.peg

6. Orotidine-5-phosphate pyrophosphate phosphoribosyltransferase (OROTPT), EC 2.4.2.10
   Orotate + 5-Phospho-alpha-D-ribose 1-diphosphate → Orotidine 5-phosphate + Diphosphate  (cytosol)
   Genes: 1116476.3.1746_13.peg

7. Orotidine-5-Phosphate Decarboxylase (OMPDC), EC 4.1.1.23
   H+ + Orotidine 5-phosphate → CO2 + UMP  (cytosol)
   Genes: 1116476.3.3629_14.peg

8. dihydroorotic acid (menaquinone-8) (DHORD5), EC 1.3.5.2
   (S)-dihydroorotate + Menaquinone 8 → Menaquinol 8 + Orotate  (cytosol)
   Genes: 1116476.3.79_7.peg

9. Uridine Kinase (ATP:Uridine) (URIK1), EC 2.7.1.213, 2.7.1.48
   ATP + Uridine → ADP + H+ + UMP  (cytosol)
   Genes: SEEE6482_RS38745

10. cytidine kinase (dCTP:Cytidine) (URIK10), EC 2.7.1.48
   Cytidine + dCTP → CMP + dCDP + H+  (cytosol)
   Genes: SEEE6482_RS38745

11. cytidine kinase (dUTP:Cytidine) (URIK11), EC 2.7.1.48
   Cytidine + dUTP → CMP + dUDP + H+  (cytosol)
   Genes: SEEE6482_RS38745

12. cytidine kinase (dATP:Cytidine) (URIK12), EC 2.7.1.48
   Cytidine + dATP → CMP + dADP + H+  (cytosol)
   Genes: SEEE6482_RS38745

13. cytidine kinase (dGTP:Cytidine) (URIK13), EC 2.7.1.48
   Cytidine + dGTP → CMP + dGDP + H+  (cytosol)
   Genes: SEEE6482_RS38745

14. cytidine kinase (dTTP:Cytidine) (URIK14), EC 2.7.1.48
   Cytidine + dTTP → CMP + dTDP + H+  (cytosol)
   Genes: SEEE6482_RS38745

15. uridine kinase (GTP:Uridine) (URIK2), EC 2.7.1.48
   GTP + Uridine → GDP + H+ + UMP  (cytosol)
   Genes: SEEE6482_RS38745

16. uridine kinase (ITP:Uridine) (URIK3), EC 2.7.1.48
   ITP(3-) + Uridine → H+ + IDP(3-) + UMP  (cytosol)
   Genes: SEEE6482_RS38745

17. uridine kinase (UTP:Uridine) (URIK4), EC 2.7.1.48
   Uridine + UTP → H+ + UDP + UMP  (cytosol)
   Genes: SEEE6482_RS38745

18. uridine kinase (dCTP:Uridine) (URIK5), EC 2.7.1.48
   dCTP + Uridine → dCDP + H+ + UMP  (cytosol)
   Genes: SEEE6482_RS38745

19. uridine kinase (dUTP:Uridine) (URIK6), EC 2.7.1.48
   dUTP + Uridine → dUDP + H+ + UMP  (cytosol)
   Genes: SEEE6482_RS38745

20. uridine kinase (dATP:Uridine) (URIK7), EC 2.7.1.48
   dATP + Uridine → dADP + H+ + UMP  (cytosol)
   Genes: SEEE6482_RS38745

21. uridine kinase (dGTP:Uridine) (URIK8), EC 2.7.1.48
   dGTP + Uridine → dGDP + H+ + UMP  (cytosol)
   Genes: SEEE6482_RS38745

22. uridine kinase (dTTP:Uridine) (URIK9), EC 2.7.1.48
   dTTP + Uridine → dTDP + H+ + UMP  (cytosol)
   Genes: SEEE6482_RS38745

23. yUMP synthetase (YUMPS), EC 4.2.1.70
   alpha-D-Ribose 5-phosphate + uracil ⇌ H2O + Pseudouridine 5-phosphate  (cytosol)
   Genes: (SEEE6482_RS26570 and SEEE6482_RS28155) or (SEEE6482_RS34710 and SEEE6482_RS40965 and SEEE6482_RS38290 and SEEE6482_RS30860 and SEEE6482_RS44085 and SEEE6482_RS31105)

Genes: 1116476.3.3996_5.peg, 1116476.3.2240_1.peg, 1116476.3.2241_4.peg, 1116476.3.2479_19.peg, 1116476.3.79_7.peg, 1116476.3.1441_6.peg, 1116476.3.3629_14.peg, 1116476.3.1746_13.peg, SEEE6482_RS38745, SEEE6482_RS26570, SEEE6482_RS28155, SEEE6482_RS34710, SEEE6482_RS40965, SEEE6482_RS38290, SEEE6482_RS30860, SEEE6482_RS44085, SEEE6482_RS31105